DP (cumbof/muODE): glycerol degradation I
Organism: an organism or community that the file does not name
9 reactions and 4 genes.

- ATP + Glycerol => H+ + ADP + Glycerol-3-phosphate in the cytosol. ATP:glycerol 3-phosphotransferase (EC 2.7.1.30), encoded by DS996354_1_32.
- Glycerol-3-phosphate + Menaquinone 7 => Glycerone-phosphate + mql7 in the cytosol. glycerol-3-phosphate dehydrogenase (menaquinone 7) (EC 1.1.5.3), encoded by DS996355_1_459 and DS996355_1_461.
- Glycerol-3-phosphate + Ubiquinone-8 => Glycerone-phosphate + Ubiquinol-8 in the cytosol. sn-glycerol 3-phosphate:ubiquinone-8 oxidoreductase (EC 1.1.5.3), encoded by DS996355_1_459 and DS996355_1_461.
- Glycerol-3-phosphate + Menaquinone 8 => Glycerone-phosphate + Menaquinol 8 in the cytosol. glycerol-3-phosphate dehydrogenase (menaquinone-8) (EC 1.1.5.3), encoded by DS996355_1_459 and DS996355_1_461.
- Glycerol-3-phosphate + 2-Demethylmenaquinone 8 => Glycerone-phosphate + 2-Demethylmenaquinol 8 in the cytosol. anaerobic glycerol-3-phosphate dehydrogenase (EC 1.1.5.3), encoded by DS996355_1_459 and DS996355_1_461.
- Glycerol-3-phosphate + methylmenaquinone 7 => Glycerone-phosphate + methymenaquinol 7 in the cytosol. glycerol-3-phosphate dehydrogenase (methylmenaquinone 7) (EC 1.1.5.3), encoded by DS996355_1_459 and DS996355_1_461.
- Glycerol-3-phosphate + Q => Glycerone-phosphate + QH2 in the cytosol. sn-glycerol 3-phosphate:ubiquinone oxidoreductase (EC 1.1.5.3), encoded by DS996355_1_459 and DS996355_1_461.
- Glycerol-3-phosphate + Chinone => Glycerone-phosphate + Quinol in the cytosol. sn-glycerol 3-phosphate:quinone oxidoreductase (EC 1.1.5.3), encoded by DS996355_1_459 and DS996355_1_461.
- Glycerol [cytosol] <=> Glycerol [extracellular space]. glycerol transport in/out via diffusion reversible, encoded by DS996354_1_31.